Streptomycin biosynthesis in an organism or community that the file does not name
Subsystem of Eubacterium_5 (cgj-tang/MAMBO_MCMC_run), a genome-scale metabolic model of an organism or community that the file does not name. It holds 5 reactions and 5 genes.
The model file names no subsystems; reactions are grouped by the subsystem or pathway that their identifiers have in BiGG, VMH, KEGG or MetaCyc, so a group may be only a fragment of its pathway.

- Glucose-1-phosphate + TTP <=> PPi + dTDPglucose in the cytosol_0. dTTP:alpha-D-glucose-1-phosphate thymidylyltransferase (EC 2.7.7.24), encoded by kb|g.1781.peg.208.
- dTDPglucose => H2O + dTDP-4-oxo-6-deoxy-D-glucose in the cytosol_0. dTDPglucose 4,6-hydro-lyase (EC 4.2.1.46), encoded by kb|g.1781.peg.723.
- dTDP-4-oxo-6-deoxy-D-glucose => dTDP-4-oxo-L-rhamnose in the cytosol_0. dTDP-4-dehydro-6-deoxy-D-glucose 3,5-epimerase (EC 5.1.3.13), encoded by unknown gene.
- NADPH + H+ + dTDP-4-oxo-L-rhamnose => NADP + dTDP-rhamnose in the cytosol_0. dTDP-6-deoxy-L-mannose:NADP+ 4-oxidoreductase (EC 1.1.1.133), encoded by unknown gene.
- NAD + L-Inositol <=> NADH + H+ + 2-Inosose in the cytosol_0. myo-Inositol:NAD+ 2-oxidoreductase (EC 1.1.1.18), encoded by (kb|g.1781.peg.1434) or (kb|g.1781.peg.1127) or (kb|g.1781.peg.150).

Genes: kb|g.1781.peg.208, kb|g.1781.peg.1434, kb|g.1781.peg.1127, kb|g.1781.peg.150, kb|g.1781.peg.723